# Pinene, camphor and geraniol degradation - Sphingobium sp. MI1205
KEGG pathway spmi00907
Organism: Sphingobium sp. MI1205 (Prokaryotes > Bacteria > Alphaproteobacteria > Sphingobium)
Genes are placed on KEGG's reference pathway by orthology. The organism may not use every step.
Class: Metabolism > Metabolism of terpenoids and polyketides

[Reactions]
- 3-Hydroxy-3-(4-methylpent-3-en-1-yl)glutaryl-CoA => 7-Methyl-3-oxo-6-octenoyl-CoA. 3-Hydroxy-3-(4-methylpent-3-en-1-yl)glutaryl-CoA <=> 7-Methyl-3-oxo-6-octenoyl-CoA + Acetate (R08090, EC 4.1.3.4). Catalysed by hydroxymethylglutaryl-CoA lyase: K663_20538.
- (2E)-5-Methylhexa-2,4-dienoyl-CoA => 3-Hydroxy-5-methylhex-4-enoyl-CoA. (2E)-5-Methylhexa-2,4-dienoyl-CoA + H2O <=> 3-Hydroxy-5-methylhex-4-enoyl-CoA (R08093, EC 4.2.1.17). Catalysed by enoyl-CoA hydratase: K663_09875, K663_17056, K663_20143; 3-hydroxyacyl-CoA dehydrogenase / enoyl-CoA hydratase / 3-hydroxybutyryl-CoA epimerase: K663_09905, K663_16070.
- 3-Hydroxy-5-methylhex-4-enoyl-CoA => 5-Methyl-3-oxo-4-hexenoyl-CoA. 3-Hydroxy-5-methylhex-4-enoyl-CoA + NAD+ <=> 5-Methyl-3-oxo-4-hexenoyl-CoA + NADH + H+ (R08094, EC 1.1.1.35). Catalysed by 3-hydroxyacyl-CoA dehydrogenase / enoyl-CoA hydratase / 3-hydroxybutyryl-CoA epimerase: K663_09905, K663_16070.
- [(1R)-2,2,3-Trimethyl-5-oxocyclopent-3-enyl]acetyl-CoA => [(2R)-3,3,4-Trimethyl-6-oxo-3,6-dihydro-1H-pyran-2-yl]acetyl-CoA. [(1R)-2,2,3-Trimethyl-5-oxocyclopent-3-enyl]acetyl-CoA + Oxygen + NADPH + H+ <=> [(2R)-3,3,4-Trimethyl-6-oxo-3,6-dihydro-1H-pyran-2-yl]acetyl-CoA + NADP+ + H2O (R10044, EC 1.14.13.160). Catalysed by (2,2,3-trimethyl-5-oxocyclopent-3-enyl)acetyl-CoA 1,5-monooxygenase: K663_18031.
- cis-2-Methyl-5-isopropylhexa-2,5-dienoyl-CoA => 3-Hydroxy-2,6-dimethyl-5-methylene-heptanoyl-CoA. cis-2-Methyl-5-isopropylhexa-2,5-dienoyl-CoA + H2O <=> 3-Hydroxy-2,6-dimethyl-5-methylene-heptanoyl-CoA (R06411, EC 4.2.1.17). Catalysed by enoyl-CoA hydratase: K663_09875, K663_17056, K663_20143; 3-hydroxyacyl-CoA dehydrogenase / enoyl-CoA hydratase / 3-hydroxybutyryl-CoA epimerase: K663_09905, K663_16070.
- trans-2-Methyl-5-isopropylhexa-2,5-dienoyl-CoA => 3-Hydroxy-2,6-dimethyl-5-methylene-heptanoyl-CoA. trans-2-Methyl-5-isopropylhexa-2,5-dienoyl-CoA + H2O <=> 3-Hydroxy-2,6-dimethyl-5-methylene-heptanoyl-CoA (R06412, EC 4.2.1.17). Catalysed by enoyl-CoA hydratase: K663_09875, K663_17056, K663_20143; 3-hydroxyacyl-CoA dehydrogenase / enoyl-CoA hydratase / 3-hydroxybutyryl-CoA epimerase: K663_09905, K663_16070.
